AGORA2 Escherichia coli P0305260 10: ROS detoxification
Organism: Escherichia coli P0305260 10
3 reactions and 6 genes.

- 2 proton + 2 superoxide → Hydrogen peroxide + O2 in the cytosol. Superoxide Dismutase (EC 1.15.1.1), encoded by ECP030526010_RS21090 or ECP030526010_RS08495 or ECP030526010_RS08445.
- Hydrogen peroxide + Reduced thioredoxin → 2 Water + Oxidized thioredoxin in the cytosol. hydrogen peroxide reductase (thioredoxin) (EC 1.11.1.7), encoded by ECP030526010_RS20430.
- 2 Hydrogen peroxide → 2 Water + O2 in the cytosol. Hydrogen-Peroxide:Hydrogen-Peroxide Oxidoreductase Ec:1.11.1.6, encoded by ECP030526010_RS08895 or ECP030526010_RS21265.